# Degradation of aromatic compounds - Escherichia coli ATCC 8739
KEGG pathway ecl01220
Organism: Escherichia coli ATCC 8739 (Prokaryotes > Bacteria > Enterobacteria > Escherichia)
Genes are placed on KEGG's reference pathway by orthology. The organism may not use every step.
Class: Pathway map

Microorganisms are known to be capable of degrading diverse chemical substances including man-made chemicals in the environment that are mostly aromatic compounds. This diagram illustrates combination patterns of reaction modules for biodegradation of aromatic compounds, consisting of three main types of ring dihydroxylation modules, followed by meta- or ortho-cleavage modules, together with an optional preprocessing module for converting methyl group to carboxyl group on the aromatic ring.

## Trans-cinnamate degradation, trans-cinnamate => acetyl-CoA (module M00545, complete in this genome)
1. trans-Cinnamate => cis-3-(3-Carboxyethenyl)-3,5-cyclohexadiene-1,2-diol. trans-Cinnamate + Oxygen + NADH + H+ <=> cis-3-(3-Carboxyethenyl)-3,5-cyclohexadiene-1,2-diol + NAD+ (R06783, EC 1.14.12.19). Catalysed by 3-phenylpropionate/trans-cinnamate dioxygenase ferredoxin reductase component: EcolC_1135; 3-phenylpropionate/trans-cinnamate dioxygenase subunit alpha: EcolC_1139; 3-phenylpropionate/trans-cinnamate dioxygenase subunit beta: EcolC_1138; 3-phenylpropionate/trans-cinnamate dioxygenase ferredoxin component: EcolC_1137.
2. cis-3-(3-Carboxyethenyl)-3,5-cyclohexadiene-1,2-diol => trans-2,3-Dihydroxycinnamate. cis-3-(3-Carboxyethenyl)-3,5-cyclohexadiene-1,2-diol + NAD+ <=> trans-2,3-Dihydroxycinnamate + NADH + H+ (R06785, EC 1.3.1.87). Catalysed by 2,3-dihydroxy-2,3-dihydrophenylpropionate dehydrogenase: EcolC_1136.
3. From the substrate of step 1: trans-Cinnamate => trans-3-Hydroxycinnamate. Reaction R06781. No gene is listed for this step.
4. trans-3-Hydroxycinnamate => trans-2,3-Dihydroxycinnamate. trans-3-Hydroxycinnamate + Oxygen + NADH + H+ <=> trans-2,3-Dihydroxycinnamate + H2O + NAD+ (R06787, EC 1.14.13.127). Catalysed by 3-(3-hydroxy-phenyl)propionate hydroxylase: EcolC_3278.
5. trans-2,3-Dihydroxycinnamate => 2-Hydroxy-6-ketononatrienedioate. trans-2,3-Dihydroxycinnamate + Oxygen <=> 2-Hydroxy-6-ketononatrienedioate (R06788, EC 1.13.11.16). Catalysed by 2,3-dihydroxyphenylpropionate 1,2-dioxygenase: EcolC_3277.
6. 2-Hydroxy-6-ketononatrienedioate => 2-Hydroxy-2,4-pentadienoate. 2-Hydroxy-6-ketononatrienedioate + H2O <=> 2-Hydroxy-2,4-pentadienoate + Fumarate (R06789, EC 3.7.1.14). Catalysed by 2-hydroxy-6-oxonona-2,4-dienedioate hydrolase: EcolC_3276.
7. 2-Hydroxy-2,4-pentadienoate => 4-Hydroxy-2-oxopentanoate. 2-Hydroxy-2,4-pentadienoate + H2O <=> 4-Hydroxy-2-oxopentanoate (R02601, EC 4.2.1.80). Catalysed by 2-keto-4-pentenoate hydratase: EcolC_3275.
8. 4-Hydroxy-2-oxopentanoate => Acetaldehyde. Acetaldehyde + Pyruvate <=> 4-Hydroxy-2-oxopentanoate (R00750, EC 4.1.3.39). Catalysed by 4-hydroxy 2-oxovalerate aldolase: EcolC_3273.
9. Acetaldehyde => Acetyl-CoA. Acetaldehyde + CoA + NAD+ <=> Acetyl-CoA + NADH + H+ (R00228, EC 1.2.1.10). Catalysed by acetaldehyde dehydrogenase / alcohol dehydrogenase: EcolC_2387; acetaldehyde dehydrogenase: EcolC_3274.

## Homoprotocatechuate degradation, homoprotocatechuate => 2-oxohept-3-enedioate (module M00533, complete in this genome)
1. 3,4-Dihydroxyphenylacetate => 2-Hydroxy-5-carboxymethylmuconate semialdehyde. 3,4-Dihydroxyphenylacetate + Oxygen <=> 2-Hydroxy-5-carboxymethylmuconate semialdehyde (R03303, EC 1.13.11.15). Catalysed by 3,4-dihydroxyphenylacetate 2,3-dioxygenase: EcolC_3704.
2. 2-Hydroxy-5-carboxymethylmuconate semialdehyde => 5-Carboxymethyl-2-hydroxymuconate. 2-Hydroxy-5-carboxymethylmuconate semialdehyde + NAD+ + H2O <=> 5-Carboxymethyl-2-hydroxymuconate + NADH + H+ (R04418, EC 1.2.1.60). Catalysed by 5-carboxymethyl-2-hydroxymuconic-semialdehyde dehydrogenase: EcolC_3703.
3. 5-Carboxymethyl-2-hydroxymuconate <=> 5-Carboxy-2-oxohept-3-enedioate (R04379, EC 5.3.3.10). Catalysed by 5-carboxymethyl-2-hydroxymuconate isomerase: EcolC_3705.
4. 5-Carboxy-2-oxohept-3-enedioate => 2-Hydroxyhepta-2,4-dienedioate. 5-Carboxy-2-oxohept-3-enedioate <=> 2-Hydroxyhepta-2,4-dienedioate + CO2 (R04380, EC 4.1.1.68). Catalysed by 5-oxopent-3-ene-1,2,5-tricarboxylate decarboxylase / 2-hydroxyhepta-2,4-diene-1,7-dioate isomerase: EcolC_3702.
5. 2-Hydroxyhepta-2,4-dienedioate => 2-Oxohept-3-enedioate. 2-Oxohept-3-enedioate <=> 2-Hydroxyhepta-2,4-dienedioate (R04134, EC 5.3.3.-). Catalysed by 5-oxopent-3-ene-1,2,5-tricarboxylate decarboxylase / 2-hydroxyhepta-2,4-diene-1,7-dioate isomerase: EcolC_3702.

## Further reactions
* 2-Hydroxymuconate <=> gamma-Oxalocrotonate (R03966, EC 5.3.2.6). Catalysed by 4-oxalocrotonate tautomerase: EcolC_2195.
* 2-Hydroxy-5-methyl-cis,cis-muconate <=> 2-Oxo-5-methyl-cis-muconate (R05389, EC 5.3.2.6). Catalysed by 4-oxalocrotonate tautomerase: EcolC_2195.
* Succinate + 2-Hydroxy-2,4-pentadienoate => 2-Hydroxy-6-oxonona-2,4-diene-1,9-dioate. 2-Hydroxy-2,4-pentadienoate + Succinate <=> 2-Hydroxy-6-oxonona-2,4-diene-1,9-dioate + H2O (R02603, EC 3.7.1.14). Catalysed by 2-hydroxy-6-oxonona-2,4-dienedioate hydrolase: EcolC_3276.
* Phenol => 4-Hydroxybenzoate. 4-Hydroxybenzoate <=> Phenol + CO2 (R01238, EC 4.1.1.61). Catalysed by flavin prenyltransferase: EcolC_1341.
* 4-Hydroxyphenylacetate => 3,4-Dihydroxyphenylacetate. 4-Hydroxyphenylacetate + Oxygen + NADH + H+ <=> 3,4-Dihydroxyphenylacetate + NAD+ + H2O (R02698, EC 1.14.14.9). Catalysed by 4-hydroxyphenylacetate 3-monooxygenase: EcolC_3710; flavin reductase (NADH): EcolC_3711.
* 3-(3-Hydroxyphenyl)propanoic acid => 3-(2,3-Dihydroxyphenyl)propanoate. 3-(3-Hydroxyphenyl)propanoic acid + Oxygen + NADH + H+ <=> 3-(2,3-Dihydroxyphenyl)propanoate + H2O + NAD+ (R06786, EC 1.14.13.127). Catalysed by 3-(3-hydroxy-phenyl)propionate hydroxylase: EcolC_3278.
* 3-(2,3-Dihydroxyphenyl)propanoate => 2-Hydroxy-6-oxonona-2,4-diene-1,9-dioate. 3-(2,3-Dihydroxyphenyl)propanoate + Oxygen <=> 2-Hydroxy-6-oxonona-2,4-diene-1,9-dioate (R04376, EC 1.13.11.16). Catalysed by 2,3-dihydroxyphenylpropionate 1,2-dioxygenase: EcolC_3277.
* Phenylpropanoate => cis-3-(Carboxy-ethyl)-3,5-cyclo-hexadiene-1,2-diol. Phenylpropanoate + Oxygen + NADH + H+ <=> cis-3-(Carboxy-ethyl)-3,5-cyclo-hexadiene-1,2-diol + NAD+ (R06782, EC 1.14.12.19). Catalysed by 3-phenylpropionate/trans-cinnamate dioxygenase ferredoxin reductase component: EcolC_1135; 3-phenylpropionate/trans-cinnamate dioxygenase subunit alpha: EcolC_1139; 3-phenylpropionate/trans-cinnamate dioxygenase subunit beta: EcolC_1138; 3-phenylpropionate/trans-cinnamate dioxygenase ferredoxin component: EcolC_1137.
* cis-3-(Carboxy-ethyl)-3,5-cyclo-hexadiene-1,2-diol => 3-(2,3-Dihydroxyphenyl)propanoate. cis-3-(Carboxy-ethyl)-3,5-cyclo-hexadiene-1,2-diol + NAD+ <=> 3-(2,3-Dihydroxyphenyl)propanoate + NADH + H+ (R06784, EC 1.3.1.87). Catalysed by 2,3-dihydroxy-2,3-dihydrophenylpropionate dehydrogenase: EcolC_1136.
* 1-Hydroxymethylnaphthalene => 1-Naphthaldehyde. 1-Hydroxymethylnaphthalene + NAD+ <=> 1-Naphthaldehyde + NADH + H+ (R06917, EC 1.1.1.1). Catalysed by S-(hydroxymethyl)glutathione dehydrogenase / alcohol dehydrogenase: EcolC_3269; acetaldehyde dehydrogenase / alcohol dehydrogenase: EcolC_2387; alcohol dehydrogenase, propanol-preferring: EcolC_2179; alcohol dehydrogenase: EcolC_0124.
* (2-Naphthyl)methanol => 2-Naphthaldehyde. (2-Naphthyl)methanol + NAD+ <=> 2-Naphthaldehyde + NADH + H+ (R06927, EC 1.1.1.1). Catalysed by S-(hydroxymethyl)glutathione dehydrogenase / alcohol dehydrogenase: EcolC_3269; acetaldehyde dehydrogenase / alcohol dehydrogenase: EcolC_2387; alcohol dehydrogenase, propanol-preferring: EcolC_2179; alcohol dehydrogenase: EcolC_0124.

## Modules complete in this genome
* Homoprotocatechuate degradation, homoprotocatechuate => 2-oxohept-3-enedioate (M00533)
* Trans-cinnamate degradation, trans-cinnamate => acetyl-CoA (M00545)
